Tyrosine, Tryptophan, and Phenylalanine Metabolism in an organism or community that the file does not name
Subsystem of imIsor_annotated (weilandtd/flux-transfomer), a genome-scale metabolic model of an organism or community that the file does not name. It holds 15 reactions.
The model file names no subsystems; reactions are grouped by the subsystem or pathway that their identifiers have in BiGG, VMH, KEGG or MetaCyc, so a group may be only a fragment of its pathway.

reaction | equation | compartment | EC | gene rule | PMID
Chorismate synthase | 5-O-(1-carboxyvinyl)-3-phosphoshikimic acid -> chorismate + phosphate | cytosol | 4.2.3.5 | - | -
Anthranilate synthase | chorismate + L-glutamine -> anthranilate + L-glutamate + H+ + pyruvate | cytosol | 4.1.3.27 | - | -
Anthranilate phosphoribosyltransferase | anthranilate + PRPP -> diphosphate + N-(5-phospho-beta-D-ribosyl)anthranilate | cytosol | 2.4.2.18 | - | -
Phosphoribosylanthranilate isomerase (irreversible) | N-(5-phospho-beta-D-ribosyl)anthranilate -> 1-(2-carboxyphenylamino)-1-deoxy-D-ribulose 5-phosphate | cytosol | 5.3.1.24 | - | -
Indole-3-glycerol-phosphate synthase | 1-(2-carboxyphenylamino)-1-deoxy-D-ribulose 5-phosphate + H+ -> 1-C-(indol-3-yl)glycerol 3-phosphate + CO2 + H2O | cytosol | 4.1.1.48 | - | -
Tryptophan synthase (indoleglycerol phosphate) | 1-C-(indol-3-yl)glycerol 3-phosphate + L-serine -> glyceraldehyde 3-phosphate + H2O + L-tryptophan | cytosol | 4.2.1.20 | - | -
Phenylalanine transaminase | L-glutamate + keto-phenylpyruvate -> 2-oxoglutarate + L-phenylalanine | cytosol | 2.6.1.1, 2.6.1.5, 2.6.1.57 | - | -
Tyrosine transaminase | 3-(4-hydroxyphenyl)pyruvate + L-glutamate -> 2-oxoglutarate + L-tyrosine | cytosol | 2.6.1.1, 2.6.1.5, 2.6.1.57 | - | -
Chorismate mutase | chorismate -> prephenate | cytosol | 5.4.99.5 | - | -
Prephenate dehydrogenase  NADP | NADP(+) + prephenate -> 3-(4-hydroxyphenyl)pyruvate + CO2 + NADPH | cytosol | 1.3.1.13 | - | -
Prephenate dehydratase | H+ + prephenate -> CO2 + H2O + keto-phenylpyruvate | cytosol | 4.2.1.51, 4.2.1.91 | - | -
3-deoxy-D-arabino-heptulosonate 7-phosphate synthetase | D-erythrose 4-phosphate + H2O + phosphoenolpyruvate -> 7-phospho-2-dehydro-3-deoxy-D-arabino-heptonic acid + phosphate | cytosol | 2.5.1.54 | - | -
3-dehydroquinate synthase | 7-phospho-2-dehydro-3-deoxy-D-arabino-heptonic acid -> 3-dehydroquinate + phosphate | cytosol | 4.2.3.4 | - | -
3-dehydroquinate dehydratase, irreversible | 3-dehydroquinate -> 3-dehydroshikimate + H2O | cytosol | 4.2.1.10 | - | -
Shikimate kinase | ATP + shikimate -> ADP + H+ + 3-phosphoshikimic acid | cytosol | 2.7.1.71 | - | -